One subsystem of BV (cumbof/muODE), a genome-scale metabolic model of an organism or community that the file does not name: 8 reactions and 2 genes.

- H2O + NAD + p-Hydroxybenzaldehyde <-> 2 H+ + NADH + 4-Hydroxybenzoate in the cytosol. 4-hydroxybenzaldehyde:NAD+ oxidoreductase (EC 1.2.1.64), encoded by CP000139_1_1821.
- H2O + NAD + Benzaldehyde <-> 2 H+ + NADH + Benzoate in the cytosol. Benzaldehyde:NAD+ oxidoreductase (EC 1.2.1.29), encoded by CP000139_1_1821.
- NAD + 2-phenylethanol <-> H+ + NADH + alpha-Tolualdehyde in the cytosol. Phenylethylalcohol:NAD+ oxidoreductase (EC 1.1.1.1), encoded by CP000139_1_1272.
- NAD + Tyrosol <-> H+ + NADH + 4-Hydroxyphenylacetaldehyde in the cytosol. 4-Hydroxyphenylethanol:NAD+ oxidoreductase (EC 1.1.1.1), encoded by CP000139_1_1272.
- H2O + NADP + p-Tolualdehyde <-> 2 H+ + NADPH + Toluate in the cytosol. p-Methylbenzaldehyde:NADP+ oxidoreductase (EC 1.2.1.28), no gene assigned.
- H2O + NADP + o-Tolualdehyde <-> 2 H+ + NADPH + o-Toluate in the cytosol. rxn03934 (EC 1.2.1.28), no gene assigned.
- H2O + NADP + m-Tolualdehyde <-> 2 H+ + NADPH + m-toluate in the cytosol. rxn03935 (EC 1.2.1.28), no gene assigned.
- H2O + NAD + 3-Hydroxybenzaldehyde <-> 2 H+ + NADH + 3-Hydroxybenzoate in the cytosol. 3-hydroxybenzaldehyde:NAD+ oxidoreductase (EC 1.2.1.64), encoded by CP000139_1_1821.

Genes: CP000139_1_1821, CP000139_1_1272

Subsystem: 3-chlorotoluene degradation II